Exopolysaccharide biosynthesis - Cupriavidus sp. P-10
KEGG pathway cupp00543
Organism: Cupriavidus sp. P-10 (Prokaryotes > Bacteria > Betaproteobacteria > Cupriavidus)
Projected from a reference pathway through KEGG orthologs, so not all of it need apply to this organism.
Only part of this genome's gene assignments is listed here.
Class: Metabolism > Glycan biosynthesis and metabolism

Genes
cysE (CTP10_R10890): serine O-acetyltransferase [K00640; EC 2.3.1.30]
pgaC (CTP10_R49910): poly-beta-1,6-N-acetyl-D-glucosamine synthase [K11936; EC 2.4.1.-]
pgaD (CTP10_R49900): biofilm PGA synthesis protein PgaD [K11937]
